Reactions with no subsystem in an organism or community that the file does not name (part 12 of 17)
Subsystem of noduleModel (diCenzo-Lab/011_2023_Soybean_FBA), a genome-scale metabolic model of an organism or community that the file does not name. It holds 2697 reactions and 6129 genes.

- Nodule_MNXM4 + Nodule_MNXM76 + Nodule_NADPH → Nodule_CPD-267 + Nodule_MNXM2 + Nodule_NADP in the cytosol. Nodule_R_TYROSINE-N-MONOOXYGENASE-RXN_c, no gene assigned.
- Nodule_Butanoyl-ACPs + Nodule_NADP → Nodule_Crotonyl-ACPs + Nodule_MNXM1 + Nodule_NADPH in the cytosol. Nodule_R_RXN-9515_c, no gene assigned.
- Nodule_NADP + Nodule_STEAROYL-COA → Nodule_CPD-10262 + Nodule_MNXM1 + Nodule_NADPH in the cytosol. Nodule_R_RXN-9546_c, no gene assigned.
- Nodule_NADP + Nodule_R-3-hydroxypetroselinoyl-ACPs → Nodule_3-oxo-petroselinoyl-ACPs + Nodule_MNXM1 + Nodule_NADPH in the cytosol. Nodule_R_RXN-9552_c, no gene assigned.
- Nodule_16-HYDROXYPALMITATE + Nodule_NADP → Nodule_CPD-10512 + Nodule_MNXM1 + Nodule_NADPH in the cytosol. Nodule_R_RXN-9802_c, encoded by Nodule_GN7V-42724 or Nodule_GN7V-43231 or Nodule_GN7V-47394 or Nodule_GN7V-47588 or Nodule_GN7V-48713 or Nodule_GN7V-52251 or Nodule_GN7V-53527 or Nodule_GN7V-54970 or Nodule_GN7V-56474 or Nodule_GN7V-57597 or Nodule_GN7V-59530 or Nodule_GN7V-59653 or Nodule_GN7V-61137 or Nodule_GN7V-61467.
- Nodule_MNXM325 + Nodule_NADP → Nodule_MNXM13 + Nodule_NADPH + Nodule_RIBULOSE-5P in the cytosol. Nodule_R_RXN-9952_c, encoded by Nodule_GN7V-49806 or Nodule_GN7V-62523 or Nodule_GN7V-52307 or Nodule_GN7V-43181 or Nodule_GN7V-41617.
- Nodule_ARABINOSE-5P ⇌ Nodule_RIBULOSE-5P in the cytosol. Nodule_R_DARAB5PISOM-RXN_c, encoded by Nodule_GN7V-54772.
- Nodule_RIBULOSE-5P → Nodule_DIHYDROXY-BUTANONE-P + Nodule_FORMATE + Nodule_MNXM1 in the cytosol. Nodule_R_DIOHBUTANONEPSYN-RXN_c, encoded by Nodule_GN7V-48339 or Nodule_GN7V-48704 or Nodule_GN7V-59525 or Nodule_GN7V-44009 or Nodule_GN7V-46614 or Nodule_GN7V-64257 or Nodule_GN7V-63317.
- Nodule_RIBOSE-5P ⇌ Nodule_RIBULOSE-5P in the cytosol. Nodule_R_RIB5PISOM-RXN_c, encoded by Nodule_GN7V-65029 or Nodule_GN7V-65221 or Nodule_GN7V-65586 or Nodule_GN7V-44832 or Nodule_GN7V-49691 or Nodule_GN7V-49897 or Nodule_GN7V-51962 or Nodule_GN7V-57111.
- Nodule_RIBULOSE-5P ⇌ Nodule_XYLULOSE-5-PHOSPHATE in the cytosol. Nodule_R_RIBULP3EPIM-RXN_c, encoded by Nodule_GN7V-41309 or Nodule_GN7V-41776 or Nodule_GN7V-44965 or Nodule_GN7V-61836.
- Nodule_NADP + Nodule_cis-delta19-3-hydroxyC38-ACPs → Nodule_MNXM1 + Nodule_NADPH + Nodule_cis-delta19-3-oxo-C38-ACPs in the cytosol. Nodule_R_RXN1G-1053_c, no gene assigned.
- Nodule_NADP + Nodule_cis-delta11-3-hydroxymelissoyl-ACPs → Nodule_MNXM1 + Nodule_NADPH + Nodule_cis-delta11-3-oxo-melissoyl-ACPs in the cytosol. Nodule_R_RXN1G-163_c, no gene assigned.
- Nodule_NADP + Nodule_cis-delta13-3-hydroxylacceroyl-ACPs → Nodule_MNXM1 + Nodule_NADPH + Nodule_cis-delta13-3-oxo-lacceroyl-ACPs in the cytosol. Nodule_R_RXN1G-260_c, no gene assigned.
- Nodule_NADP + Nodule_R-3-hydroxyarachidoyl-ACPs → Nodule_3-oxo-arachidoyl-ACPs + Nodule_MNXM1 + Nodule_NADPH in the cytosol. Nodule_R_RXN1G-349_c, no gene assigned.
- Nodule_NADP + Nodule_cis-delta15-3-hydroxygheddoyl-ACPs → Nodule_MNXM1 + Nodule_NADPH + Nodule_cis-delta15-3-oxo-gheddoyl-ACPs in the cytosol. Nodule_R_RXN1G-358_c, no gene assigned.
- Nodule_NADP + Nodule_cis-delta7-3-hydroxycerotoyl-ACPs → Nodule_MNXM1 + Nodule_NADPH + Nodule_cis-delta7-3-oxo-cerotoyl-ACPs in the cytosol. Nodule_R_RXN1G-364_c, no gene assigned.
- Nodule_NADP + Nodule_R-3-hydroxybehenoyl-ACPs → Nodule_3-oxo-behenoyl-ACPs + Nodule_MNXM1 + Nodule_NADPH in the cytosol. Nodule_R_RXN1G-469_c, no gene assigned.
- Nodule_NADP + Nodule_R-3-hydroxylignoceroyl-ACPs → Nodule_3-oxo-lignoceroyl-ACPs + Nodule_MNXM1 + Nodule_NADPH in the cytosol. Nodule_R_RXN1G-508_c, no gene assigned.
- Nodule_NADP + Nodule_cis-delta17-3-hydroxyC36-ACPs → Nodule_MNXM1 + Nodule_NADPH + Nodule_cis-delta17-3-oxo-C36-ACPs in the cytosol. Nodule_R_RXN1G-881_c, no gene assigned.
- Nodule_CPD-8610 + Nodule_NADP → Nodule_CPD-8609 + Nodule_MNXM1 + Nodule_NADPH in the cytosol. Nodule_R_RXN66-14_c, encoded by Nodule_GN7V-51376 or Nodule_GN7V-42943.
- Nodule_CPD-4577 + Nodule_NADP → Nodule_CPD-4578 + Nodule_MNXM13 + Nodule_NADPH in the cytosol. Nodule_R_RXN66-313-NADP_c, encoded by Nodule_GN7V-64044 or Nodule_GN7V-45254 or Nodule_GN7V-62903 or Nodule_GN7V-61944 or Nodule_GN7V-50809 or Nodule_GN7V-52808 or Nodule_GN7V-45468.
- Nodule_CPD-4186 + Nodule_NADP → Nodule_5-ALPHA-CHOLESTA-724-DIEN-3-BETA-OL + Nodule_MNXM1 + Nodule_NADPH in the cytosol. Nodule_R_RXN66-321_c, encoded by Nodule_GN7V-64117 or Nodule_GN7V-63704.
- Nodule_CHOLESTEROL + Nodule_NADP → Nodule_CPD-4187 + Nodule_MNXM1 + Nodule_NADPH in the cytosol. Nodule_R_RXN66-323_c, encoded by Nodule_GN7V-44182.
- Nodule_NADP + Nodule_TROPINE → Nodule_MNXM1 + Nodule_NADPH + Nodule_TROPINONE in the cytosol. Nodule_R_TROPINE-DEHYDROGENASE-RXN_c, encoded by Nodule_GN7V-48424 or Nodule_GN7V-66281 or Nodule_GN7V-40978 or Nodule_GN7V-41078 or Nodule_GN7V-41146 or Nodule_GN7V-42497 or Nodule_GN7V-43314 or Nodule_GN7V-43565 or Nodule_GN7V-43943 or Nodule_GN7V-44593 or Nodule_GN7V-46292 or Nodule_GN7V-48136 or Nodule_GN7V-48380 or Nodule_GN7V-48828 or Nodule_GN7V-48928 or Nodule_GN7V-49373 or Nodule_GN7V-49749 or Nodule_GN7V-54229 or Nodule_GN7V-54625 or Nodule_GN7V-54936 or Nodule_GN7V-56573 or Nodule_GN7V-62269.
- Nodule_NADP + Nodule_PSEUDOTROPINE → Nodule_MNXM1 + Nodule_NADPH + Nodule_TROPINONE in the cytosol. Nodule_R_TROPINONE-REDUCTASE-RXN_c, encoded by Nodule_GN7V-66281 or Nodule_GN7V-40978 or Nodule_GN7V-41078 or Nodule_GN7V-43565 or Nodule_GN7V-43943 or Nodule_GN7V-44593 or Nodule_GN7V-48136 or Nodule_GN7V-48380 or Nodule_GN7V-49749 or Nodule_GN7V-54229 or Nodule_GN7V-54936 or Nodule_GN7V-56573 or Nodule_GN7V-62269.
- Nodule_CPD-537 + Nodule_NAD → Nodule_CPD-554 + Nodule_MNXM1 + Nodule_NADH in the cytosol. Nodule_R_R267-RXN_c, encoded by Nodule_GN7V-66662.
- Nodule_Cerotoyl-ACPs + Nodule_NAD → Nodule_MNXM1 + Nodule_NADH + Nodule_Trans-D2-hexacos-2-enoyl-ACPs in the cytosol. Nodule_R_RXN-10062_c, no gene assigned.
- Nodule_CPD-11422 + Nodule_NAD → Nodule_CPD-11421 + Nodule_MNXM1 + Nodule_NADH in the cytosol. Nodule_R_RXN-10629_c, encoded by Nodule_GN7V-50395.
- Nodule_NAD + Nodule_OH-HEXANOYL-COA → Nodule_K-HEXANOYL-COA + Nodule_MNXM1 + Nodule_NADH in the cytosol. Nodule_R_RXN-12570_c, no gene assigned.
- Nodule_CPD-13985 + Nodule_NAD → Nodule_CPD-13380 + 2 Nodule_MNXM1 + Nodule_NADH in the cytosol. Nodule_R_RXN-12940-NAD_c, encoded by Nodule_GN7V-55663 or Nodule_GN7V-56592 or Nodule_GN7V-66871.
- Nodule_2-D-THREO-HYDROXY-3-CARBOXY-ISOCAPROATE + Nodule_NAD → Nodule_2K-4CH3-PENTANOATE + Nodule_MNXM13 + Nodule_NADH in the cytosol. Nodule_R_RXN-13158_c, encoded by Nodule_GN7V-52900 or Nodule_GN7V-53162 or Nodule_GN7V-61498.
- Nodule_NAD + Nodule_PROPANOL → Nodule_CPD-665 + Nodule_MNXM1 + Nodule_NADH in the cytosol. Nodule_R_RXN-13198_c, no gene assigned.
- Nodule_MNXM98 + Nodule_NAD → Nodule_MNXM1 + Nodule_NADH + Nodule_OXALACETIC_ACID in the cytosol. Nodule_R_RXN-13408_c, encoded by Nodule_GN7V-43515 or Nodule_GN7V-64411.
- Nodule_CPD-14635 + Nodule_NAD → Nodule_CPD-14638 + Nodule_MNXM1 + Nodule_NADH in the cytosol. Nodule_R_RXN-13637_c, encoded by Nodule_GN7V-66226.
- Nodule_2-TRANS6-TRANS-FARNESOL + Nodule_NAD → Nodule_2-TRANS6-TRANS-FARNESAL + Nodule_MNXM1 + Nodule_NADH in the cytosol. Nodule_R_RXN-13748_c, encoded by Nodule_GN7V-65509.
- Nodule_CPD0-2224 + Nodule_NAD → Nodule_CPD0-2106 + Nodule_MNXM1 + Nodule_NADH in the cytosol. Nodule_R_RXN-14275_c, no gene assigned.
- Nodule_CPD-15643 + Nodule_NAD → Nodule_CPD-15642 + Nodule_MNXM1 + Nodule_NADH in the cytosol. Nodule_R_RXN-14760-NAD_c, encoded by Nodule_GN7V-65668.
- Nodule_CPD-15647 + Nodule_NAD → Nodule_CPD-13847 + Nodule_MNXM1 + Nodule_NADH in the cytosol. Nodule_R_RXN-14767-NAD_c, encoded by Nodule_GN7V-66413.
- Nodule_CPD-15643 + Nodule_NAD → Nodule_CPD-10750 + Nodule_MNXM1 + Nodule_NADH in the cytosol. Nodule_R_RXN-14994-NAD_c, encoded by Nodule_GN7V-65668.
- Nodule_NAD + Nodule_S-HYDROXYMETHYLGLUTATHIONE → Nodule_CPD-548 + Nodule_MNXM1 + Nodule_NADH in the cytosol. Nodule_R_RXN-2962-NAD_c, encoded by Nodule_GN7V-44274 or Nodule_GN7V-49268 or Nodule_GN7V-53904 or Nodule_GN7V-59631.
- Nodule_CPD-708 + Nodule_NAD → Nodule_CPD-698 + Nodule_MNXM1 + Nodule_NADH in the cytosol. Nodule_R_RXN-710_c, no gene assigned.
- Nodule_NAD + Nodule_PROPIONYL-COA → Nodule_ACRYLYL-COA + Nodule_MNXM1 + Nodule_NADH in the cytosol. Nodule_R_RXN-8568_c, encoded by Nodule_GN7V-65244 or Nodule_GN7V-66111 or Nodule_GN7V-66376 or Nodule_GN7V-66715.
- Nodule_CPD-8909 + Nodule_NAD → Nodule_CPD-8911 + Nodule_MNXM1 + Nodule_NADH in the cytosol. Nodule_R_RXN-8680_c, encoded by Nodule_GN7V-64834 or Nodule_GN7V-46158 or Nodule_GN7V-48911 or Nodule_GN7V-51380 or Nodule_GN7V-52883 or Nodule_GN7V-55962 or Nodule_GN7V-56238.
- Nodule_CPD-8911 + Nodule_NAD → Nodule_CPD-8912 + Nodule_MNXM1 + Nodule_NADH in the cytosol. Nodule_R_RXN-8681_c, encoded by Nodule_GN7V-64834 or Nodule_GN7V-46158 or Nodule_GN7V-48911 or Nodule_GN7V-51380 or Nodule_GN7V-52883 or Nodule_GN7V-55962 or Nodule_GN7V-56238.
- Nodule_CPD-7275 + Nodule_NAD → Nodule_CPD-7257 + Nodule_MNXM1 + Nodule_NADH in the cytosol. Nodule_R_RXN-9799_c, encoded by Nodule_GN7V-64879 or Nodule_GN7V-67105.
- Nodule_Arachidoyl-ACPs + Nodule_NAD → Nodule_MNXM1 + Nodule_NADH + Nodule_trans-delta2-arachidoyl-ACPs in the cytosol. Nodule_R_RXN1G-395_c, no gene assigned.
- Nodule_Behenoyl-ACPs + Nodule_NAD → Nodule_MNXM1 + Nodule_NADH + Nodule_trans-delta2-behenoyl-ACPs in the cytosol. Nodule_R_RXN1G-488_c, no gene assigned.
- Nodule_Lignoceroyl-ACPs + Nodule_NAD → Nodule_MNXM1 + Nodule_NADH + Nodule_trans-delta2-lignoceroyl-ACPs in the cytosol. Nodule_R_RXN1G-526_c, no gene assigned.
- Nodule_CPD-4577 + Nodule_NAD → Nodule_CPD-4578 + Nodule_MNXM13 + Nodule_NADH in the cytosol. Nodule_R_RXN66-313-NAD_c, encoded by Nodule_GN7V-64044 or Nodule_GN7V-45254 or Nodule_GN7V-62903 or Nodule_GN7V-61944 or Nodule_GN7V-50809 or Nodule_GN7V-52808 or Nodule_GN7V-45468.
- Nodule_NAD + Nodule_PHYTOL → Nodule_CPD-14926 + Nodule_MNXM1 + Nodule_NADH in the cytosol. Nodule_R_RXN66-478_c, no gene assigned.
- Nodule_D-SORBITOL-6-P + Nodule_NAD → Nodule_CPD-15709 + Nodule_MNXM1 + Nodule_NADH in the cytosol. Nodule_R_SORB6PDEHYDROG-RXN_c, encoded by Nodule_GN7V-50692 or Nodule_GN7V-58705.
- Nodule_ACETYL-COA + Nodule_SPERMIDINE → Nodule_CO-A + Nodule_CPD-568 + Nodule_MNXM1 in the cytosol. Nodule_R_SPERMACTRAN-RXN_c, encoded by Nodule_GN7V-65947 or Nodule_GN7V-66586 or Nodule_GN7V-66616.
- 2 Nodule_CATECHOL + Nodule_MNXM4 → 2 Nodule_CPD-385 + 2 Nodule_MNXM2 in the cytosol. Nodule_R_CATECHOL-OXIDASE-RXN_c, encoded by Nodule_GN7V-51429 or Nodule_GN7V-62474 or Nodule_GN7V-43364 or Nodule_GN7V-53043 or Nodule_GN7V-48550 or Nodule_GN7V-54282 or Nodule_GN7V-53614 or Nodule_GN7V-53508 or Nodule_GN7V-47004 or Nodule_GN7V-58571 or Nodule_GN7V-45498 or Nodule_GN7V-58169 or Nodule_GN7V-63259 or Nodule_GN7V-43888 or Nodule_GN7V-64640.
- Nodule_CPD-239 + Nodule_MNXM4 → Nodule_HYPOTAURINE + Nodule_MNXM1 in the cytosol. Nodule_R_CYSTEAMINE-DIOXYGENASE-RXN_c, encoded by Nodule_GN7V-64733 or Nodule_GN7V-64811 or Nodule_GN7V-64887 or Nodule_GN7V-65166 or Nodule_GN7V-65170 or Nodule_GN7V-65291 or Nodule_GN7V-65377 or Nodule_GN7V-65827 or Nodule_GN7V-66055 or Nodule_GN7V-66087 or Nodule_GN7V-66119 or Nodule_GN7V-66220 or Nodule_GN7V-66248 or Nodule_GN7V-66739 or Nodule_GN7V-67128 or Nodule_GN7V-41109 or Nodule_GN7V-44478 or Nodule_GN7V-48018 or Nodule_GN7V-51117.
- Nodule_LINOLEIC_ACID + Nodule_MNXM4 → Nodule_13-HYDROPEROXYOCTADECA-911-DIENOATE in the cytosol. Nodule_R_LIPOXYGENASE-RXN_c, encoded by Nodule_GN7V-65437 or Nodule_GN7V-41940 or Nodule_GN7V-44982 or Nodule_GN7V-45357 or Nodule_GN7V-45937 or Nodule_GN7V-46394 or Nodule_GN7V-47435 or Nodule_GN7V-47719 or Nodule_GN7V-50685 or Nodule_GN7V-51403 or Nodule_GN7V-53055 or Nodule_GN7V-53972 or Nodule_GN7V-54817 or Nodule_GN7V-55765 or Nodule_GN7V-55903 or Nodule_GN7V-57172 or Nodule_GN7V-57747 or Nodule_GN7V-57884 or Nodule_GN7V-58122 or Nodule_GN7V-59017 or Nodule_GN7V-59992 or Nodule_GN7V-63061.
- Nodule_13-HYDROPEROXYOCTADECA-911-DIENOATE → Nodule_12-OXO-CIS-9-DODECENOATE + Nodule_HEXANAL in the cytosol. Nodule_R_HYDROHEX-RXN_c, encoded by Nodule_GN7V-45573.
- Nodule_12-OXO-CIS-9-DODECENOATE → Nodule_12-OXO-TRANS-10-DODECENOATE in the cytosol. Nodule_R_RXN-1349_c, no gene assigned.
- Nodule_MNXM4 + Nodule_PYRIDOXINE-5P → Nodule_MNXM22 + Nodule_PYRIDOXAL_PHOSPHATE in the cytosol. Nodule_R_PNPOXI-RXN_c, encoded by Nodule_GN7V-65459 or Nodule_GN7V-66152 or Nodule_GN7V-51722.
- Nodule_MNXM4 + Nodule_S-RETICULINE → Nodule_MNXM1 + Nodule_MNXM22 + Nodule_S-SCOULERINE in the cytosol. Nodule_R_RETICULINE-OXIDASE-RXN_c, encoded by Nodule_GN7V-44608 or Nodule_GN7V-54794.
- Nodule_CPD-11521 + Nodule_MNXM4 → Nodule_CPD-11522 + Nodule_MNXM22 in the cytosol. Nodule_R_RXN-10706_c, encoded by Nodule_GN7V-52248 or Nodule_GN7V-52219 or Nodule_GN7V-55482 or Nodule_GN7V-61471 or Nodule_GN7V-47630.
- Nodule_CPD-11525 + Nodule_MNXM4 → Nodule_CPD-11526 + Nodule_MNXM22 in the cytosol. Nodule_R_RXN-10707_c, encoded by Nodule_GN7V-52248 or Nodule_GN7V-52219 or Nodule_GN7V-55482 or Nodule_GN7V-61471 or Nodule_GN7V-47630.
- Nodule_CPD1F-129 + Nodule_MNXM4 → Nodule_CPD-13368 + Nodule_CPD-7204 in the cytosol. Nodule_R_RXN-10741_c, encoded by Nodule_GN7V-62107 or Nodule_GN7V-54048 or Nodule_GN7V-65080 or Nodule_GN7V-65242 or Nodule_GN7V-66832.
- Nodule_CPD-13368 + Nodule_MNXM4 → Nodule_CPD-13369 + Nodule_CPD-13370 in the cytosol. Nodule_R_RXN-12393_c, encoded by Nodule_GN7V-58454 or Nodule_GN7V-62177.
- Nodule_CPD-13368 + Nodule_MNXM4 → Nodule_CPD-7202 + Nodule_CPD-7204 in the cytosol. Nodule_R_RXN-14334_c, encoded by Nodule_GN7V-62107 or Nodule_GN7V-54048.
- Nodule_2-KETOGLUTARATE + Nodule_FERULOYL-COA + Nodule_MNXM4 → Nodule_CPD-13328 + Nodule_MNXM13 + Nodule_MNXM25 in the cytosol. Nodule_R_RXN-12349_c, encoded by Nodule_GN7V-51845 or Nodule_GN7V-45410 or Nodule_GN7V-63199 or Nodule_GN7V-45114 or Nodule_GN7V-52947 or Nodule_GN7V-51512 or Nodule_GN7V-41871 or Nodule_GN7V-62769 or Nodule_GN7V-64034 or Nodule_GN7V-66167.
- Nodule_CPD-13328 → Nodule_CO-A + Nodule_SCOPOLETIN in the cytosol. Nodule_R_RXN-12350_c, no gene assigned.
- Nodule_CPD1F-114 + 2 Nodule_MNXM4 → 2 Nodule_CPD-13371 + Nodule_CPD-7202 in the cytosol. Nodule_R_RXN-12394_c, encoded by Nodule_GN7V-62107.
- Nodule_CPD1F-114 + 2 Nodule_MNXM4 → Nodule_CPD-13371 + Nodule_CPD-7207 + Nodule_GERANIAL in the cytosol. Nodule_R_RXN-12395_c, encoded by Nodule_GN7V-62107.
- Nodule_CPD1F-114 + 2 Nodule_MNXM4 → Nodule_CPD-13371 + Nodule_CPD-13373 + Nodule_CPD-7969 in the cytosol. Nodule_R_RXN-12396_c, encoded by Nodule_GN7V-62107.
- 2 Nodule_IRON(II) + 2 Nodule_MNXM4 → 2 Nodule_IRON(III) + 2 Nodule_SUPER-OXIDE in the cytosol. Nodule_R_RXN-12541_c, no gene assigned.
- Nodule_2-KETOGLUTARATE + Nodule_MNXM4 + Nodule_P-COUMAROYL-COA → Nodule_CPD-14010 + Nodule_MNXM13 + Nodule_MNXM25 in the cytosol. Nodule_R_RXN-12963_c, encoded by Nodule_GN7V-51845 or Nodule_GN7V-45410 or Nodule_GN7V-63199 or Nodule_GN7V-52947 or Nodule_GN7V-51512 or Nodule_GN7V-66167.
- Nodule_CPD-14010 → Nodule_CO-A + Nodule_CPD-8186 in the cytosol. Nodule_R_RXN-12965_c, no gene assigned.
- Nodule_CPD-4211 + Nodule_CPD-8186 → Nodule_CPD-8192 + Nodule_PPI in the cytosol. Nodule_R_RXN-8382_c, no gene assigned.
- Nodule_LINOLENIC_ACID + Nodule_MNXM4 → Nodule_CPD-725 in the cytosol. Nodule_R_RXN-1321_c, encoded by Nodule_GN7V-65437 or Nodule_GN7V-41940 or Nodule_GN7V-44982 or Nodule_GN7V-45357 or Nodule_GN7V-45937 or Nodule_GN7V-46394 or Nodule_GN7V-47435 or Nodule_GN7V-47719 or Nodule_GN7V-50685 or Nodule_GN7V-51403 or Nodule_GN7V-53055 or Nodule_GN7V-53972 or Nodule_GN7V-54817 or Nodule_GN7V-55765 or Nodule_GN7V-55903 or Nodule_GN7V-57172 or Nodule_GN7V-57747 or Nodule_GN7V-57884 or Nodule_GN7V-58122 or Nodule_GN7V-59017 or Nodule_GN7V-59992 or Nodule_GN7V-63061.
- Nodule_CPD-725 → Nodule_12-OXO-CIS-9-DODECENOATE + Nodule_CIS-3-HEXENAL in the cytosol. Nodule_R_RXN-1345_c, encoded by Nodule_GN7V-45573.
- Nodule_CIS-3-HEXENAL ⇌ Nodule_TRANS-2-HEXENAL in the cytosol. Nodule_R_RXN-1346_c, no gene assigned.
- Nodule_CPD-725 → Nodule_CPD-728 + Nodule_MNXM2 in the cytosol. Nodule_R_RXN1F-19_c, encoded by Nodule_GN7V-63526 or Nodule_GN7V-57352 or Nodule_GN7V-50815 or Nodule_GN7V-65830.
- Nodule_CPD-728 ⇌ Nodule_CPD-729 in the cytosol. Nodule_R_ALLENE-OXIDE-CYCLASE-RXN_c, encoded by Nodule_GN7V-40541 or Nodule_GN7V-44582 or Nodule_GN7V-44624 or Nodule_GN7V-44964 or Nodule_GN7V-49220 or Nodule_GN7V-58774.
- Nodule_CPD-14646 + Nodule_MNXM4 → Nodule_CPD-14647 + Nodule_CPD-7204 in the cytosol. Nodule_R_RXN-13642_c, encoded by Nodule_GN7V-65080 or Nodule_GN7V-65242 or Nodule_GN7V-66832.
- Nodule_CPD-14647 + 2 Nodule_MNXM4 → Nodule_CPD-14649 + Nodule_CPD-14650 in the cytosol. Nodule_R_RXN-13643_c, encoded by Nodule_GN7V-58454 or Nodule_GN7V-62177.
- Nodule_L-GULONO-1-4-LACTONE + Nodule_MNXM4 → Nodule_ASCORBATE + Nodule_MNXM1 + Nodule_MNXM22 in the cytosol. Nodule_R_RXN-13689_c, encoded by Nodule_GN7V-64704 or Nodule_GN7V-64722 or Nodule_GN7V-64773 or Nodule_GN7V-66143 or Nodule_GN7V-66189 or Nodule_GN7V-66587 or Nodule_GN7V-66691 or Nodule_GN7V-55559.
- Nodule_2-KETOGLUTARATE + Nodule_FERULIC-ACID + Nodule_MNXM4 → Nodule_CPD-15073 + Nodule_MNXM13 + Nodule_MNXM25 in the cytosol. Nodule_R_RXN-14071_c, no gene assigned.
- Nodule_CPD-15073 → Nodule_CPD-15076 in the cytosol. Nodule_R_RXN-14070_c, no gene assigned.
- Nodule_2-KETOGLUTARATE + Nodule_CPD-14042 + Nodule_MNXM4 → Nodule_CPD-15886 + Nodule_MNXM13 + Nodule_MNXM25 in the cytosol. Nodule_R_RXN-14981_c, encoded by Nodule_GN7V-40976.
- Nodule_2-KETOGLUTARATE + Nodule_CPD1F-134 + Nodule_MNXM4 → Nodule_CPD-482 + Nodule_MNXM13 + Nodule_MNXM25 in the cytosol. Nodule_R_RXN-171_c, encoded by Nodule_GN7V-46376 or Nodule_GN7V-58416 or Nodule_GN7V-46300 or Nodule_GN7V-55277 or Nodule_GN7V-57680 or Nodule_GN7V-63391 or Nodule_GN7V-50165 or Nodule_GN7V-53079 or Nodule_GN7V-64495 or Nodule_GN7V-40772 or Nodule_GN7V-55331 or Nodule_GN7V-49183 or Nodule_GN7V-43124 or Nodule_GN7V-44842 or Nodule_GN7V-42313 or Nodule_GN7V-47834 or Nodule_GN7V-57019.
- Nodule_2-KETOGLUTARATE + Nodule_CPD-482 + Nodule_MNXM4 → Nodule_CPD-498 + Nodule_MNXM13 + Nodule_MNXM1 + Nodule_MNXM25 + Nodule_MNXM2 in the cytosol. Nodule_R_RXN-172_c, encoded by Nodule_GN7V-55277 or Nodule_GN7V-57680 or Nodule_GN7V-64495 or Nodule_GN7V-40772 or Nodule_GN7V-43124 or Nodule_GN7V-44842 or Nodule_GN7V-42313 or Nodule_GN7V-47834.
- Nodule_3-METHYLSULFINYLPROPYL-GLUCOSINOLATE + Nodule_MNXM4 → Nodule_2-PROPENYL-GLUCOSINOLATE + Nodule_CPD-3746 + Nodule_MNXM1 in the cytosol. Nodule_R_RXN-2222_c, no gene assigned.
- Nodule_2-KETOGLUTARATE + Nodule_CPD-6224 + Nodule_MNXM4 → Nodule_CPD-632 + Nodule_MNXM13 + Nodule_MNXM1 + Nodule_MNXM25 + Nodule_MNXM2 in the cytosol. Nodule_R_RXN-292_c, encoded by Nodule_GN7V-64495 or Nodule_GN7V-40772 or Nodule_GN7V-49183 or Nodule_GN7V-44842 or Nodule_GN7V-42313 or Nodule_GN7V-43124 or Nodule_GN7V-47834 or Nodule_GN7V-55277 or Nodule_GN7V-57680.
- Nodule_MNXM4 + 2 Nodule_MNXM76 → 2 Nodule_L-DIHYDROXY-PHENYLALANINE in the cytosol. Nodule_R_RXN-5861_c, encoded by Nodule_GN7V-41652 or Nodule_GN7V-43888 or Nodule_GN7V-49934 or Nodule_GN7V-51753 or Nodule_GN7V-55249 or Nodule_GN7V-58169 or Nodule_GN7V-58877 or Nodule_GN7V-63259.
- Nodule_L-DIHYDROXY-PHENYLALANINE + Nodule_MNXM4 → Nodule_CPD-253 + Nodule_MNXM1 in the cytosol. Nodule_R_RXN-8460_c, encoded by Nodule_GN7V-65228 or Nodule_GN7V-46370 or Nodule_GN7V-47839 or Nodule_GN7V-56266 or Nodule_GN7V-56808 or Nodule_GN7V-62451.
- Nodule_CPD-253 → Nodule_CPD-8651 + Nodule_MNXM1 + Nodule_MNXM2 in the cytosol. Nodule_R_RXN-8461_c, no gene assigned.
- Nodule_CPD-8651 + Nodule_MNXM76 → Nodule_CPD-8670 + Nodule_MNXM1 + Nodule_MNXM2 in the cytosol. Nodule_R_RXN-8487_c, no gene assigned.
- Nodule_CPD-8651 + Nodule_L-DIHYDROXY-PHENYLALANINE → Nodule_CPD-8671 + Nodule_MNXM1 + Nodule_MNXM2 in the cytosol. Nodule_R_RXN-8491_c, no gene assigned.
- Nodule_2-KETOGLUTARATE + Nodule_CPD1F-86 + Nodule_MNXM4 → Nodule_CPD-6225 + Nodule_MNXM13 + Nodule_MNXM25 in the cytosol. Nodule_R_RXN-6546_c, encoded by Nodule_GN7V-65073.
- Nodule_2-KETOGLUTARATE + Nodule_CPD-6225 + Nodule_MNXM4 → Nodule_CPD-6226 + Nodule_MNXM13 + Nodule_MNXM25 in the cytosol. Nodule_R_RXN-6547_c, encoded by Nodule_GN7V-65073.
- Nodule_2-KETOGLUTARATE + Nodule_CPD1F-137 + Nodule_MNXM4 → Nodule_CPD-6224 + Nodule_MNXM13 + Nodule_MNXM25 in the cytosol. Nodule_R_RXN-6550_c, encoded by Nodule_GN7V-65073 or Nodule_GN7V-42313 or Nodule_GN7V-43124 or Nodule_GN7V-47834 or Nodule_GN7V-55277 or Nodule_GN7V-57680.
- Nodule_2-KETOGLUTARATE + Nodule_CPD-13811 + Nodule_MNXM4 → Nodule_CPD-13812 + Nodule_MNXM13 + Nodule_MNXM25 in the cytosol. Nodule_R_RXN-6685_c, encoded by Nodule_GN7V-47463.
- Nodule_2-KETOGLUTARATE + Nodule_CPD-6991 + Nodule_MNXM4 → Nodule_CPD-6992 + Nodule_MNXM13 + Nodule_MNXM25 in the cytosol. Nodule_R_RXN-7648_c, no gene assigned.
- Nodule_2-KETOGLUTARATE + Nodule_MNXM4 + Nodule_NARINGENIN-CMPD → Nodule_CPD-431 + Nodule_MNXM13 + Nodule_MNXM1 + Nodule_MNXM25 + Nodule_MNXM2 in the cytosol. Nodule_R_RXN-7686_c, no gene assigned.
- Nodule_CPD1F-129 + 2 Nodule_MNXM4 → Nodule_CPD-7202 + 2 Nodule_CPD-7204 in the cytosol. Nodule_R_RXN-7883_c, encoded by Nodule_GN7V-62107 or Nodule_GN7V-54048.
- Nodule_CPD-7196 + Nodule_MNXM4 → Nodule_CPD-7197 + Nodule_CPD-7203 in the cytosol. Nodule_R_RXN-7891_c, encoded by Nodule_GN7V-62107 or Nodule_GN7V-54048.
- Nodule_EPOXYSQUALENE ⇌ Nodule_CPD-90 in the cytosol. Nodule_R_RXN-111_c, encoded by Nodule_GN7V-64087 or Nodule_GN7V-59744.
- Nodule_DOPAMINE + Nodule_HYDRPHENYLAC-CPD → Nodule_MNXM2 + Nodule_S-NORCOCLAURINE in the cytosol. Nodule_R_S-NORLAUDANOSOLINE-SYNTHASE-RXN_c, encoded by Nodule_GN7V-41550 or Nodule_GN7V-43811 or Nodule_GN7V-49203.
- Nodule_CTP + Nodule_PHYTOL → Nodule_CDP + Nodule_CPD-7025 + Nodule_MNXM1 in the cytosol. Nodule_R_RXN-7683_c, encoded by Nodule_GN7V-41376 or Nodule_GN7V-50693.
- Nodule_CHORISMATE ⇌ Nodule_PREPHENATE in the cytosol. Nodule_R_CHORISMATEMUT-RXN_c, encoded by Nodule_GN7V-45275 or Nodule_GN7V-45615 or Nodule_GN7V-46501 or Nodule_GN7V-48809 or Nodule_GN7V-52517 or Nodule_GN7V-54594 or Nodule_GN7V-55406 or Nodule_GN7V-58256 or Nodule_GN7V-63093 or Nodule_GN7V-64424.
- Nodule_R-3-hydroxystearoyl-ACPs → Nodule_MNXM2 + Nodule_Octadec-2-enoyl-ACPs in the cytosol. Nodule_R_RXN-9634_c, no gene assigned.
- Nodule_CPD-12575 + Nodule_CPD-4441 → Nodule_CPD-4619 + Nodule_MNXM1 + Nodule_UDP in the cytosol. Nodule_R_RXN-4734_c, encoded by Nodule_GN7V-50859 or Nodule_GN7V-53847.
- Nodule_CPD-12575 + Nodule_CPD-4441 → Nodule_CPD-4620 + Nodule_MNXM1 + Nodule_UDP in the cytosol. Nodule_R_RXN-4735_c, encoded by Nodule_GN7V-54479 or Nodule_GN7V-51856 or Nodule_GN7V-42470 or Nodule_GN7V-60327 or Nodule_GN7V-54332 or Nodule_GN7V-41994 or Nodule_GN7V-41988 or Nodule_GN7V-53648 or Nodule_GN7V-41172 or Nodule_GN7V-59590 or Nodule_GN7V-66525 or Nodule_GN7V-66767 or Nodule_GN7V-44039 or Nodule_GN7V-47620 or Nodule_GN7V-48496 or Nodule_GN7V-52065 or Nodule_GN7V-52212 or Nodule_GN7V-52391 or Nodule_GN7V-53275 or Nodule_GN7V-54050 or Nodule_GN7V-54931 or Nodule_GN7V-55345 or Nodule_GN7V-56762 or Nodule_GN7V-58261 or Nodule_GN7V-59689 or Nodule_GN7V-59913 or Nodule_GN7V-61190 or Nodule_GN7V-62455.
- Nodule_2-KETOGLUTARATE + Nodule_CPD-7710 + Nodule_MNXM4 → Nodule_CPD-7713 + Nodule_MNXM13 + Nodule_MNXM25 + Nodule_MNXM56 in the cytosol. Nodule_R_RXN-8149_c, encoded by Nodule_GN7V-44910 or Nodule_GN7V-64864 or Nodule_GN7V-65485 or Nodule_GN7V-65914 or Nodule_GN7V-66337 or Nodule_GN7V-66459 or Nodule_GN7V-41033 or Nodule_GN7V-41289 or Nodule_GN7V-41882 or Nodule_GN7V-44689 or Nodule_GN7V-45458 or Nodule_GN7V-46992 or Nodule_GN7V-49200 or Nodule_GN7V-49657 or Nodule_GN7V-50490 or Nodule_GN7V-51774 or Nodule_GN7V-53662 or Nodule_GN7V-53959 or Nodule_GN7V-58689 or Nodule_GN7V-59286 or Nodule_GN7V-60602 or Nodule_GN7V-61021 or Nodule_GN7V-61088 or Nodule_GN7V-63519 or Nodule_GN7V-63525.
- Nodule_2-KETOGLUTARATE + Nodule_CPD-7713 + Nodule_MNXM4 → Nodule_MNXM13 + Nodule_MNXM25 + Nodule_MNXM56 + Nodule_MORPHINONE in the cytosol. Nodule_R_RXN-8151_c, encoded by Nodule_GN7V-64874 or Nodule_GN7V-42825 or Nodule_GN7V-46482 or Nodule_GN7V-48036 or Nodule_GN7V-48075 or Nodule_GN7V-50371 or Nodule_GN7V-53597 or Nodule_GN7V-53836 or Nodule_GN7V-54166 or Nodule_GN7V-54703 or Nodule_GN7V-56879 or Nodule_GN7V-57865 or Nodule_GN7V-59666 or Nodule_GN7V-59801 or Nodule_GN7V-60319 or Nodule_GN7V-61780.
- Nodule_2-KETOGLUTARATE + Nodule_CODEINE + Nodule_MNXM4 → Nodule_MNXM13 + Nodule_MNXM25 + Nodule_MNXM56 + Nodule_MORPHINE in the cytosol. Nodule_R_RXN-8152_c, encoded by Nodule_GN7V-44910 or Nodule_GN7V-64864 or Nodule_GN7V-65485 or Nodule_GN7V-65914 or Nodule_GN7V-66337 or Nodule_GN7V-66459 or Nodule_GN7V-41033 or Nodule_GN7V-41289 or Nodule_GN7V-41882 or Nodule_GN7V-44689 or Nodule_GN7V-45458 or Nodule_GN7V-46992 or Nodule_GN7V-49200 or Nodule_GN7V-49657 or Nodule_GN7V-50490 or Nodule_GN7V-51774 or Nodule_GN7V-53662 or Nodule_GN7V-53959 or Nodule_GN7V-58689 or Nodule_GN7V-59286 or Nodule_GN7V-60602 or Nodule_GN7V-61021 or Nodule_GN7V-61088 or Nodule_GN7V-63519 or Nodule_GN7V-63525.
- Nodule_2-KETOGLUTARATE + Nodule_CPD-9009 + Nodule_MNXM4 → Nodule_24-DICHLOROPHENOL + Nodule_GLYOX + Nodule_MNXM13 + Nodule_MNXM25 in the cytosol. Nodule_R_RXN-9863_c, encoded by Nodule_GN7V-65312.
- Nodule_2-KETOGLUTARATE + Nodule_CPD-10614 + Nodule_MNXM4 → Nodule_CPD-10615 + Nodule_GLYOX + Nodule_MNXM13 + Nodule_MNXM25 in the cytosol. Nodule_R_RXN-9864_c, encoded by Nodule_GN7V-65312.
- Nodule_2-KETOGLUTARATE + Nodule_CPD-695 + Nodule_MNXM4 → Nodule_CPD-477 + Nodule_MNXM13 + Nodule_MNXM25 in the cytosol. Nodule_R_RXN-991_c, encoded by Nodule_GN7V-52394 or Nodule_GN7V-51804 or Nodule_GN7V-57680 or Nodule_GN7V-64358 or Nodule_GN7V-45435 or Nodule_GN7V-44829 or Nodule_GN7V-49575 or Nodule_GN7V-61061 or Nodule_GN7V-42128 or Nodule_GN7V-47227 or Nodule_GN7V-52523 or Nodule_GN7V-64610 or Nodule_GN7V-65841 or Nodule_GN7V-66242 or Nodule_GN7V-67122 or Nodule_GN7V-55868 or Nodule_GN7V-57914 or Nodule_GN7V-64194.
- Nodule_2-KETOGLUTARATE + Nodule_MNXM4 + Nodule_N1-METHYLADENINE → Nodule_MNXM13 + Nodule_MNXM168 + Nodule_MNXM25 + Nodule_MNXM56 in the cytosol. Nodule_R_RXN0-984_c, encoded by Nodule_GN7V-64756 or Nodule_GN7V-64857 or Nodule_GN7V-65121.
- Nodule_2-KETOGLUTARATE + Nodule_MNXM4 + Nodule_N3-METHYLCYTOSINE → Nodule_MNXM13 + Nodule_MNXM1 + Nodule_MNXM25 + Nodule_MNXM56 + Nodule_MNXM761 in the cytosol. Nodule_R_RXN0-985_c, encoded by Nodule_GN7V-64756 or Nodule_GN7V-64857 or Nodule_GN7V-65121.
- Nodule_1-ETHYLADENINE + Nodule_2-KETOGLUTARATE + Nodule_MNXM4 → Nodule_MNXM13 + Nodule_MNXM168 + Nodule_MNXM25 + Nodule_MNXM75 in the cytosol. Nodule_R_RXN0-986_c, encoded by Nodule_GN7V-64756 or Nodule_GN7V-64857 or Nodule_GN7V-65121.
- Nodule_CPD-10204 + Nodule_MNXM75 → Nodule_CPD-10206 + Nodule_MNXM2 in the cytosol. Nodule_R_RXN-9560_c, no gene assigned.
- Nodule_2-KETOGLUTARATE + Nodule_CPD1F-96 + Nodule_MNXM4 → Nodule_CPD1F-86 + Nodule_MNXM13 + Nodule_MNXM1 + Nodule_MNXM25 in the cytosol. Nodule_R_RXN1F-101_c, no gene assigned.
- Nodule_2-KETOGLUTARATE + Nodule_CPD1F-134 + Nodule_MNXM4 → Nodule_CPD1F-137 + Nodule_MNXM13 + Nodule_MNXM25 in the cytosol. Nodule_R_RXN1F-165_c, no gene assigned.
- Nodule_2-KETOGLUTARATE + Nodule_CPD-695 + Nodule_MNXM4 → Nodule_CPD-10332 + Nodule_MNXM13 + Nodule_MNXM25 in the cytosol. Nodule_R_RXN1F-167_c, encoded by Nodule_GN7V-52454 or Nodule_GN7V-45603 or Nodule_GN7V-61553 or Nodule_GN7V-59670 or Nodule_GN7V-41564 or Nodule_GN7V-44078 or Nodule_GN7V-49821 or Nodule_GN7V-61705 or Nodule_GN7V-48236 or Nodule_GN7V-42368 or Nodule_GN7V-55435.
- Nodule_2-KETOGLUTARATE + Nodule_CPD-10332 + Nodule_MNXM4 → Nodule_CPD1F-96 + Nodule_MNXM13 + Nodule_MNXM25 + Nodule_MNXM2 in the cytosol. Nodule_R_RXN1F-168_c, encoded by Nodule_GN7V-52454 or Nodule_GN7V-45603 or Nodule_GN7V-61553 or Nodule_GN7V-59670 or Nodule_GN7V-41564 or Nodule_GN7V-44078 or Nodule_GN7V-49821 or Nodule_GN7V-61705 or Nodule_GN7V-48236 or Nodule_GN7V-42368 or Nodule_GN7V-55435.
- Nodule_2-KETOGLUTARATE + Nodule_CPD1F-140 + Nodule_MNXM4 → Nodule_CPD1F-139 + Nodule_MNXM13 + Nodule_MNXM25 in the cytosol. Nodule_R_RXN1F-170_c, encoded by Nodule_GN7V-45953 or Nodule_GN7V-51559 or Nodule_GN7V-64159 or Nodule_GN7V-45328 or Nodule_GN7V-48757 or Nodule_GN7V-48243 or Nodule_GN7V-48241 or Nodule_GN7V-47640 or Nodule_GN7V-46694 or Nodule_GN7V-44796 or Nodule_GN7V-50445 or Nodule_GN7V-60211 or Nodule_GN7V-40938 or Nodule_GN7V-65267 or Nodule_GN7V-65384 or Nodule_GN7V-46811 or Nodule_GN7V-47462.
- Nodule_2-KETOGLUTARATE + Nodule_DIHYDROKAEMPFEROL-CMPD + Nodule_MNXM4 → Nodule_CPD1F-90 + Nodule_MNXM13 + Nodule_MNXM1 + Nodule_MNXM25 + Nodule_MNXM2 in the cytosol. Nodule_R_RXN1F-93_c, encoded by Nodule_GN7V-40976 or Nodule_GN7V-59031 or Nodule_GN7V-58966.
- Nodule_CPD-12575 + Nodule_CPD1F-90 → Nodule_CPD1F-453 + Nodule_MNXM1 + Nodule_UDP in the cytosol. Nodule_R_RXN1F-461_c, no gene assigned.
- Nodule_CPD-12575 + Nodule_CPD1F-453 → Nodule_CPD-8067 + Nodule_MNXM1 + Nodule_UDP in the cytosol. Nodule_R_RXN-8289_c, no gene assigned.
- Nodule_2-KETOGLUTARATE + Nodule_MNXM4 + Nodule_THYMINE → Nodule_CPD-254 + Nodule_MNXM13 + Nodule_MNXM25 in the cytosol. Nodule_R_THYMINE-DIOXYGENASE-RXN_c, encoded by Nodule_GN7V-52810 or Nodule_GN7V-62046.
- Nodule_2-KETOGLUTARATE + Nodule_MNXM94 → Nodule_INDOLE_PYRUVATE + Nodule_MNXM89557 in the cytosol. Nodule_R_TRYPTOPHAN-AMINOTRANSFERASE-RXN_c, encoded by Nodule_GN7V-42193 or Nodule_GN7V-42853 or Nodule_GN7V-56742 or Nodule_GN7V-57124 or Nodule_GN7V-58114 or Nodule_GN7V-64082.
- Nodule_CPD-12575 + Nodule_CPD-4210 → Nodule_CPD-4613 + Nodule_MNXM1 + Nodule_UDP in the cytosol. Nodule_R_RXN-4722_c, encoded by Nodule_GN7V-50859 or Nodule_GN7V-53847.
- Nodule_CPD-12575 + Nodule_CPD-4210 → Nodule_CPD-4614 + Nodule_MNXM1 + Nodule_UDP in the cytosol. Nodule_R_RXN-4723_c, encoded by Nodule_GN7V-48733 or Nodule_GN7V-48588 or Nodule_GN7V-42383 or Nodule_GN7V-54055 or Nodule_GN7V-66525 or Nodule_GN7V-42518 or Nodule_GN7V-44039 or Nodule_GN7V-47620 or Nodule_GN7V-48496 or Nodule_GN7V-52065 or Nodule_GN7V-52212 or Nodule_GN7V-52391 or Nodule_GN7V-53275 or Nodule_GN7V-54050 or Nodule_GN7V-54931 or Nodule_GN7V-55345 or Nodule_GN7V-56762 or Nodule_GN7V-58261 or Nodule_GN7V-59689 or Nodule_GN7V-59913 or Nodule_GN7V-60056 or Nodule_GN7V-61190 or Nodule_GN7V-62455.
- Nodule_CPD-12575 + Nodule_CPD-4614 → Nodule_CPD-4622 + Nodule_MNXM1 + Nodule_UDP in the cytosol. Nodule_R_RXN-4736_c, encoded by Nodule_GN7V-50859 or Nodule_GN7V-53847.
- Nodule_CPD-12575 + Nodule_DAIDZEIN → Nodule_CPD-3424 + Nodule_MNXM1 + Nodule_UDP in the cytosol. Nodule_R_RXN-3584_c, no gene assigned.
- Nodule_THR → Nodule_MNXM29 + Nodule_MNXM75 in the cytosol. Nodule_R_THREONINE-ALDOLASE-RXN_c, encoded by Nodule_GN7V-52170 or Nodule_GN7V-56697 or Nodule_GN7V-63049.
- 3 Nodule_ATP + Nodule_GLYCEROL-3P + 3 Nodule_PALMITATE → 3 Nodule_AMP + 3 Nodule_MNXM1 + Nodule_MNXM9 + 3 Nodule_PPI in the cytosol. Nodule_R_TAG_biomass, no gene assigned.
- Nodule_GTP + Nodule_URIDINE → Nodule_GDP + Nodule_MNXM1 + Nodule_UMP in the cytosol. Nodule_R_URKI-RXN_c, encoded by Nodule_GN7V-63635 or Nodule_GN7V-52699 or Nodule_GN7V-47017 or Nodule_GN7V-49186 or Nodule_GN7V-58870 or Nodule_GN7V-47528 or Nodule_GN7V-47502 or Nodule_GN7V-53561 or Nodule_GN7V-46864 or Nodule_GN7V-64660 or Nodule_GN7V-65555 or Nodule_GN7V-66031 or Nodule_GN7V-66545.
- Nodule_ATP + Nodule_UMP → Nodule_ADP + Nodule_UDP in the cytosol. Nodule_R_UMPKI-RXN_c, encoded by Nodule_GN7V-54701 or Nodule_GN7V-57850.
- Nodule_CPD-12575 + Nodule_CPD-591 → Nodule_CPD1F-766 + Nodule_UDP in the cytosol. Nodule_R_RXN1F-775_c, no gene assigned.
- Nodule_CPD1F-766 + Nodule_MALONYL-COA → Nodule_CO-A + Nodule_CPD-16542 in the cytosol. Nodule_R_RXN-15335_c, encoded by Nodule_GN7V-59739.
- Nodule_CPD-12575 + Nodule_CPD1F-766 → Nodule_CPD-7138 + Nodule_MNXM1 + Nodule_UDP in the cytosol. Nodule_R_RXN-8169_c, no gene assigned.
- Nodule_CPD-7138 + Nodule_P-COUMAROYL-COA → Nodule_CO-A + Nodule_CPD-7714 in the cytosol. Nodule_R_RXN-8170_c, encoded by Nodule_GN7V-66780.
- Nodule_CPD-7714 + Nodule_MALONYL-COA → Nodule_CO-A + Nodule_CPD-7708 in the cytosol. Nodule_R_RXN-8171_c, no gene assigned.
- Nodule_CPD-12575 + Nodule_CPD1F-766 → Nodule_CPD-7842 + Nodule_MNXM1 + Nodule_UDP in the cytosol. Nodule_R_RXN-8176_c, encoded by Nodule_GN7V-65525 or Nodule_GN7V-45268 or Nodule_GN7V-46358 or Nodule_GN7V-48186 or Nodule_GN7V-48805 or Nodule_GN7V-52393 or Nodule_GN7V-53099 or Nodule_GN7V-53282 or Nodule_GN7V-53675 or Nodule_GN7V-56304 or Nodule_GN7V-60120 or Nodule_GN7V-62697.
- Nodule_CPD1F-766 + Nodule_P-COUMAROYL-COA → Nodule_CO-A + Nodule_CPD-7866 in the cytosol. Nodule_R_RXN-8204_c, encoded by Nodule_GN7V-66780.
- Nodule_CPD-12575 + Nodule_CPD-7866 → Nodule_CPD-7714 + Nodule_MNXM1 + Nodule_UDP in the cytosol. Nodule_R_RXN-8205_c, no gene assigned.
- Nodule_6AS11AS-36A9-TRIHYDROXYPTEROCARPAN + Nodule_CPD-4211 → Nodule_CPD-4404 + Nodule_PPI in the cytosol. Nodule_R_RXN-4510_c, encoded by Nodule_GN7V-64457 or Nodule_GN7V-52166 or Nodule_GN7V-60637 or Nodule_GN7V-45429 or Nodule_GN7V-62971 or Nodule_GN7V-56251 or Nodule_GN7V-55618 or Nodule_GN7V-48984 or Nodule_GN7V-63376 or Nodule_GN7V-40741 or Nodule_GN7V-52709 or Nodule_GN7V-64934 or Nodule_GN7V-65184.
- Nodule_ATP + Nodule_THIAMINE-P → Nodule_ADP + Nodule_THIAMINE-PYROPHOSPHATE in the cytosol. Nodule_R_THI-P-KIN-RXN_c, no gene assigned.
- Nodule_MPBQ → Nodule_DELTA-TOCOPHEROL in the cytosol. Nodule_R_RXN-2561_c, encoded by Nodule_GN7V-41307 or Nodule_GN7V-43297 or Nodule_GN7V-50875.
- Nodule_DELTA3-ISOPENTENYL-PP + Nodule_GERANYLGERANYL-PP → Nodule_ALL-TRANS-PENTAPRENYL-DIPHOSPHATE + Nodule_PPI in the cytosol. Nodule_R_RXN-8813_c, encoded by Nodule_GN7V-62846 or Nodule_GN7V-61139.
- Nodule_PHENYL-PYRUVATE ⇌ Nodule_ENOL-PHENYLPYRUVATE in the cytosol. Nodule_R_PHENYLPYRUVATE-TAUTOMERASE-RXN_c, encoded by Nodule_GN7V-48104 or Nodule_GN7V-56565 or Nodule_GN7V-65476 or Nodule_GN7V-65529 or Nodule_GN7V-65649 or Nodule_GN7V-66727 or Nodule_GN7V-66976 or Nodule_GN7V-67271 or Nodule_GN7V-67289.
- Nodule_CPD-12575 + Nodule_CPD-15078 → Nodule_CPD-15091 + Nodule_MNXM1 + Nodule_UDP in the cytosol. Nodule_R_RXN-14086_c, encoded by Nodule_GN7V-63397 or Nodule_GN7V-54949.
- Nodule_CPD-15091 → Nodule_CPD-15087 + Nodule_MNXM1 + Nodule_MNXM2 in the cytosol. Nodule_R_RXN-14088_c, no gene assigned.
- Nodule_CPD-12575 + Nodule_CPD-15077 → Nodule_6C-Glc-2-hydroxyeriodictyol + Nodule_MNXM1 + Nodule_UDP in the cytosol. Nodule_R_RXN-14080_c, encoded by Nodule_GN7V-63397 or Nodule_GN7V-54949.
- Nodule_6C-Glc-2-hydroxyeriodictyol → Nodule_ISOORIENTIN + Nodule_MNXM2 in the cytosol. Nodule_R_RXN-14081_c, no gene assigned.
- Nodule_CPD-12575 + Nodule_CPD-8097 → Nodule_CPD-14461 + Nodule_MNXM1 + Nodule_UDP in the cytosol. Nodule_R_RXN-14182_c, encoded by Nodule_GN7V-42717 or Nodule_GN7V-55129 or Nodule_GN7V-46804 or Nodule_GN7V-42579 or Nodule_GN7V-53610 or Nodule_GN7V-41356 or Nodule_GN7V-58566.
- Nodule_CPD-734 + Nodule_S-ADENOSYLMETHIONINE → Nodule_ADENOSYL-HOMO-CYS + Nodule_CPD1F-2 in the cytosol. Nodule_R_RXN1F-28_c, encoded by Nodule_GN7V-54005 or Nodule_GN7V-52639.
- Nodule_CPD-12575 + Nodule_CPD-8652 → Nodule_CPD-8656 + Nodule_MNXM1 + Nodule_UDP in the cytosol. Nodule_R_RXN-8481_c, encoded by Nodule_GN7V-43355 or Nodule_GN7V-43652 or Nodule_GN7V-52768 or Nodule_GN7V-54748 or Nodule_GN7V-55299.
- Nodule_L-DOPACHROME ⇌ Nodule_56-DIHYDROXYINDOLE-2-CARBOXYLATE in the cytosol. Nodule_R_DOPACHROME-DELTA-ISOMERASE-RXN_c, encoded by Nodule_GN7V-65476 or Nodule_GN7V-65529 or Nodule_GN7V-65649 or Nodule_GN7V-66727 or Nodule_GN7V-66976 or Nodule_GN7V-67271 or Nodule_GN7V-67289 or Nodule_GN7V-48104 or Nodule_GN7V-56565.
- Nodule_ATP + Nodule_MNXM76 + Nodule_TYR-tRNAs → Nodule_AMP + Nodule_Charged-TYR-tRNAs + Nodule_PPI in the cytosol. Nodule_R_TYROSINE--TRNA-LIGASE-RXN_c, encoded by Nodule_GN7V-44563 or Nodule_GN7V-48437 or Nodule_GN7V-52011 or Nodule_GN7V-53270 or Nodule_GN7V-58980.
- Nodule_Charged-TYR-tRNAs + Nodule_Protein-polymerisation-cost + Nodule_Protein-processing-cost + Nodule_Protein-tranlocation-cost → Nodule_TYR-tRNAs in the cytosol. Nodule_R_pTYR_biomass, no gene assigned.
- Nodule_CPD-1822 + Nodule_PAPS → Nodule_3-5-ADP + Nodule_MNXM1 + Nodule_QUERCETIN-34-BISSULFATE in the cytosol. Nodule_R_2.8.2.27-RXN_c, no gene assigned.
- Nodule_PAPS + Nodule_QUERCETIN-34-BISSULFATE → Nodule_3-5-ADP + Nodule_CPD-10893 in the cytosol. Nodule_R_RXN-10130_c, no gene assigned.
- Nodule_CPD-10893 + Nodule_PAPS → Nodule_3-5-ADP + Nodule_CPD-10894 + Nodule_MNXM1 in the cytosol. Nodule_R_RXN-10131_c, no gene assigned.
- Nodule_CPD-707 → Nodule_CPD-708 in the cytosol. Nodule_R_RXN-709_c, no gene assigned.
- Nodule_MNXM98 + Nodule_UDP-N-ACETYL-D-GLUCOSAMINE → Nodule_CPD8J2-1 + Nodule_MNXM1 + Nodule_UDP in the cytosol. Nodule_R_RXN8J2-1_c, encoded by Nodule_GN7V-65263 or Nodule_GN7V-65791 or Nodule_GN7V-66422 or Nodule_GN7V-66822 or Nodule_GN7V-66879.
- Nodule_CPD-12575 + Nodule_CPD-12655 → Nodule_CPD-15088 + Nodule_MNXM1 + Nodule_UDP in the cytosol. Nodule_R_RXN-14075_c, encoded by Nodule_GN7V-63397 or Nodule_GN7V-54949.
- Nodule_CPD-15088 → Nodule_ISOVITEXIN + Nodule_MNXM2 in the cytosol. Nodule_R_RXN-14076_c, no gene assigned.